One subsystem of 2702.164 (emmamglass/bacterialvaginosis_interactions), a genome-scale metabolic model of Gardnerella vaginalis: 3 reactions and 4 genes.
The model file names no subsystems; reactions are grouped by the subsystem or pathway that their identifiers have in BiGG, VMH, KEGG or MetaCyc, so a group may be only a fragment of its pathway.
Gene identifiers with a prefix, such as gva:HMPREF0424_0902, appear to be sequence matches in KEGG and can belong to other species.

- D-fructose-6-phosphate + Glyceraldehyde3-phosphate <=> D-Xylulose5-phosphate + D-Erythrose4-phosphate in the cytosol. Transketolase, Putative (EC 2.2.1.1), encoded by gva:HMPREF0424_0902 or apv:Apar_0129.
- Glycerone-phosphate + D-Erythrose4-phosphate <=> Sedoheptulose 1,7-bisphosphate in the cytosol. Sedoheptulose 1,7-Bisphosphate D-Glyceraldehyde-3-Phosphate-Lyase (EC 4.1.2.-, 4.1.2.13), encoded by gvg:HMPREF0421_20056.
- 6-O-phosphonato-beta-D-fructofuranose + Phosphate => H2O + Acetylphosphate + D-Erythrose4-phosphate in the cytosol. D-fructose-6-phosphate D-erythrose-4-phosphate-lyase (adding phosphate, acetyl-phosphate-forming) (EC 4.1.2.22), encoded by gvg:HMPREF0421_20576.

Genes: gva:HMPREF0424_0902, apv:Apar_0129, gvg:HMPREF0421_20056, gvg:HMPREF0421_20576

Subsystem: Carbon fixation in photosynthetic organisms